Cardiolipin Biosynthesis CL(i-12:0/i-19:0/18:2(9Z,11Z)/i-16:0) (SMP0053334, PW054242)

Organism: Homo sapiens
Category: Disease

Summary
Cardiolipin (CL) is an important component of the inner mitochondrial membrane where it constitutes about 20% of the total lipid composition. It is essential for the optimal function of numerous enzymes that are involved in mitochondrial energy metabolism. (Wikipedia) Cardiolipin biosynthesis occurs mainly in the mitochondria, but there also exists an alternative synthesis route for CDP-diacylglycerol that takes place in the endoplasmic reticulum. This second route may supplement this pathway. All membrane-localized enzymes are coloured dark green in the image. First, dihydroxyacetone phosphate (or glycerone phosphate) from glycolysis is used by the cytosolic enzyme glycerol-3-phosphate dehydrogenase [NAD(+)] to synthesize sn-glycerol 3-phosphate. Second, the mitochondrial outer membrane enzyme glycerol-3-phosphate acyltransferase esterifies an acyl-group to the sn-1 position of sn-glycerol 3-phosphate to form 1-acyl-sn-glycerol 3-phosphate (lysophosphatidic acid or LPA). Third, the enzyme 1-acyl-sn-glycerol-3-phosphate acyltransferase converts LPA into phosphatidic acid (PA or 1,2-diacyl-sn-glycerol 3-phosphate) by esterifying an acyl-group to the sn-2 position of the glycerol backbone. PA is then transferred to the inner mitochondrial membrane to continue cardiolipin synthesis. Fourth, magnesium-dependent phosphatidate cytidylyltransferase catalyzes the conversion of PA into CDP-diacylglycerol. Fifth, CDP-diacylglycerol--glycerol-3-phosphate 3-phosphatidyltransferase synthesizes phosphatidylglycerophosphate (PGP). Sixth, phosphatidylglycerophosphatase and protein-tyrosine phosphatase dephosphorylates PGP to form phosphatidylglycerol (PG). Last, cardiolipin synthase catalyzes the synthesis of cardiolipin by transferring a phosphatidyl group from a second CDP-diacylglycerol to PG. It requires a divalent metal cation cofactor. Newly synthesized cardiolipins undergo remodeling, a process carried out by the enzyme tafazzin. A mutated tafazzin gene disrupts this post-synthetic remodeling and causes Barth syndrome (BTHS), an X-linked human disease (PMID: 16973164). BTHS patients seem to lack acyl specificity and consequently, many potential cardiolipin species can exist (PMID: 16226238).

Steps
1. NADH + Dihydroxyacetone phosphate + Hydrogen Ion => NAD + Glycerol 3-phosphate; catalysed by Glycerol-3-phosphate dehydrogenase [NAD(+)], cytoplasmic (GPD1)
2. Isododecanoyl-CoA + Glycerol 3-phosphate => Coenzyme A + LPA(i-12:0/0:0); catalysed by Glycerol-3-phosphate acyltransferase 1, mitochondrial (GPAM)
3. LPA(i-12:0/0:0) + Isononadecanoyl-CoA => Coenzyme A + PA(i-12:0/i-19:0); catalysed by 1-acyl-sn-glycerol-3-phosphate acyltransferase epsilon (AGPAT5)
4. Cytidine triphosphate + PA(i-12:0/i-19:0) => CDP-DG(i-12:0/i-19:0) + Pyrophosphate; catalysed by Phosphatidate cytidylyltransferase 2 (CDS2); EC 2.7.7.41
5. CDP-DG(i-12:0/i-19:0) + Glycerol 3-phosphate => Cytidine monophosphate + PGP(i-12:0/i-19:0); catalysed by CDP-diacylglycerol--glycerol-3-phosphate 3-phosphatidyltransferase, mitochondrial (PGS1); EC 2.7.8.5
6. Water + PGP(i-12:0/i-19:0) => PG(i-12:0/i-19:0) + Phosphate; catalysed by Phosphatidylglycerophosphatase and protein-tyrosine phosphatase 1 (PTPMT1)
7. CDP-DG(18:2(9Z,11Z)/i-16:0) + PG(i-12:0/i-19:0) => Cytidine monophosphate + CL(i-12:0/i-19:0/18:2(9Z,11Z)/i-16:0); catalysed by Cardiolipin synthase (CRLS1)

Linked pathways
Glycolysis via Dihydroxyacetone phosphate

Proteins
Phosphatidate cytidylyltransferase 2 (CDS2, O95674); Cardiolipin synthase (CRLS1, Q9UJA2); CDP-diacylglycerol--glycerol-3-phosphate 3-phosphatidyltransferase, mitochondrial (PGS1, Q32NB8); Glycerol-3-phosphate acyltransferase 1, mitochondrial (GPAM, Q9HCL2); Glycerol-3-phosphate dehydrogenase [NAD(+)], cytoplasmic (GPD1, P21695); Phosphatidylglycerophosphatase and protein-tyrosine phosphatase 1 (PTPMT1, Q8WUK0); 1-acyl-sn-glycerol-3-phosphate acyltransferase epsilon (AGPAT5, Q9NUQ2)

Metabolites
CDP-DG(18:2(9Z,11Z)/i-16:0); CDP-DG(i-12:0/i-19:0); CL(i-12:0/i-19:0/18:2(9Z,11Z)/i-16:0); Coenzyme A; Cytidine monophosphate; Cytidine triphosphate; Dihydroxyacetone phosphate; Glycerol 3-phosphate; Hydrogen Ion; Isododecanoyl-CoA; Isononadecanoyl-CoA; LPA(i-12:0/0:0); NAD; NADH; PA(i-12:0/i-19:0); PG(i-12:0/i-19:0); PGP(i-12:0/i-19:0); Phosphate; Pyrophosphate; Water

References
PMID 16678169, PMID 21173190, PMID 22409430, PMID 18238778, PMID 16460752, PMID 24549054, PMID 7772607, PMID 14702039, PMID 17974005